One subsystem of Gemmata_massiliana (AuReMe/HoloInteract), a genome-scale metabolic model of Gemmata massiliana: 7 reactions and 11 genes.

reaction | equation | compartment | EC | gene rule | PMID
phosphopyruvate hydratase | 2-phospho-D-glycerate <-> phosphoenolpyruvate + H2O | cytosol | - | SOIL9_RS23640 | -
pyruvate kinase | H+ + phosphoenolpyruvate + ADP -> pyruvate + ATP | cytosol | - | SOIL9_RS05950 | -
pyruvate carboxylase | pyruvate + hydrogencarbonate + ATP -> H+ + oxaloacetate + ADP + phosphate | cytosol | - | SOIL9_RS20825 | -
2,3-bisphosphoglycerate-independent phosphoglycerate mutase | 2-phospho-D-glycerate <-> 3-phospho-D-glycerate | cytosol | - | (SOIL9_RS40770) or (SOIL9_RS07565) | -
glucose-6-phosphate isomerase | α-D-glucose 6-phosphate <-> β-D-fructofuranose 6-phosphate | cytosol | - | (SOIL9_RS03335) or (SOIL9_RS07560) | -
carbonic anhydrase | hydrogencarbonate + H+ <-> CO2 + H2O | cytosol | - | (SOIL9_RS10260) or (SOIL9_RS27340) or (SOIL9_RS39060) | -
triose-phosphate isomerase | D-glyceraldehyde 3-phosphate <-> glycerone phosphate | cytosol | - | SOIL9_RS05135 | -

Subsystem: gluconeogenesis II (Methanobacterium thermoautotrophicum)